Pseudomonas aeruginosa UCBPP-PA14 ABTGC (ccomee/python-file): Glycerophospholipid metabolism
Organism: Pseudomonas aeruginosa UCBPP-PA14
25 reactions and 8 genes.

- Glycerone-phosphate + FADH2 => FAD + Glycerol-3-phosphate in the cytosol. sn-Glycerol-3-phosphate:(acceptor) 2-oxidoreductase (EC 1.1.99.5), encoded by glpD or glpD2. Rhea 31283, 31284; KEGG R00848; MetaNetX MNXR82937. *JAB 06/25/14 - anaerobic version of glpD binds to FAD, should possibly add ubiquinone-8 geq ubiquinol-8 as other cofactors (?), aerJAB 12/13/13 - req. for cpd15534[c] synthesis, direct translation from Burk for lipid pathway GPRs, needs curation based on literature, originally (BCAL2355 - 3e-58, pssA)
- Glycerol-3-phosphate + CDP-1,2-dihexadecanoylglycerol => CMP + Phosphatidylglycerophosphate dihexadecanoyl in the cytosol. Phosphatidylglycerol synthase (n-C16:0) (EC 2.7.8.5), encoded by pgsA. MetaNetX MNXR69695. *JAB 12/19/13 - fatty acid and lipid pathways from Burk mods, GPRs double checked by JAB
- H2O + Phosphatidylglycerophosphate dihexadecanoyl => Phosphate + H+ + Phosphatidylglycerol dihexadecanoyl in the cytosol. phosphatidylglycerol phosphate phosphatase (n-C16:0) (EC 3.1.3.27), encoded by pgpA. MetaNetX MNXR69683. *JAB 12/19/13 - fatty acid and lipid pathways from Burk mods, GPRs double checked by JAB
- 2 Phosphatidylglycerol dihexadecanoyl => Glycerol + cardiolipin tetrahexadecanoyl in the cytosol. cardiolipin synthase (periplasmic, n-C16:0) (EC 2.7.8.-), encoded by ybhO or cls. MetaNetX MNXR68546. *PY 04/15/14 Added for the biomass production of cardiolipin. Rxn name taken from SEED master list, but also is essentially rPY00178 from Burk. Genes are orthologs of Burk genes.
- Glycerol-3-phosphate + CDP-1,2-dihexadec-9-enoylglycerol => CMP + Phosphatidylglycerophosphate dihexadec-9-enoyl in the cytosol. Phosphatidylglycerol synthase (n-C16:1) (EC 2.7.8.5), encoded by pgsA. MetaNetX MNXR69697. *JAB 12/19/13 - fatty acid and lipid pathways from Burk mods, GPRs double checked by JAB
- H2O + Phosphatidylglycerophosphate dihexadec-9-enoyl => Phosphate + H+ + Phosphatidylglycerol dihexadec-9-enoyl in the cytosol. phosphatidylglycerol phosphate phosphatase (n-C16:1) (EC 3.1.3.27), encoded by pgpA. MetaNetX MNXR69685. *JAB 12/19/13 - fatty acid and lipid pathways from Burk mods, GPRs double checked by JAB
- 2 Phosphatidylglycerol dihexadec-9-enoyl => Glycerol + cardiolipin tetrahexadec-9-enoyl in the cytosol. cardiolipin synthase (periplasmic, n-C16:1) (EC 2.7.8.-), encoded by ybhO or cls. MetaNetX MNXR68547. *PY 04/15/14 Added for the biomass production of cardiolipin. Rxn name taken from SEED master list, but also is essentially rPY00179 from Burk. Genes are orthologs of Burk genes.
- Glycerol-3-phosphate + CDP-1,2-dioctadecanoylglycerol => CMP + Phosphatidylglycerophosphate dioctadecanoyl in the cytosol. Phosphatidylglycerol synthase (n-C18:0) (EC 2.7.8.5), encoded by pgsA. MetaNetX MNXR69698. *JAB 12/19/13 - fatty acid and lipid pathways from Burk mods, GPRs double checked by JAB
- H2O + Phosphatidylglycerophosphate dioctadecanoyl => Phosphate + H+ + Phosphatidylglycerol dioctadecanoyl in the cytosol. phosphatidylglycerol phosphate phosphatase (n-C18:0) (EC 3.1.3.27), encoded by pgpA. MetaNetX MNXR69686. *JAB 12/19/13 - fatty acid and lipid pathways from Burk mods, GPRs double checked by JAB
- 2 Phosphatidylglycerol dioctadecanoyl => Glycerol + cardiolipin tetraoctadecanoyl in the cytosol. cardiolipin synthase (periplasmic, n-C18:0) (EC 2.7.8.-), encoded by ybhO or cls. MetaNetX MNXR68548. *PY 04/15/14 Added for the biomass production of cardiolipin. Rxn name taken from SEED master list. Genes are same as for rxn08229.
- Glycerol-3-phosphate + CDP-1,2-dioctadec-11-enoylglycerol => CMP + Phosphatidylglycerophosphate dioctadec-11-enoyl in the cytosol. Phosphatidylglycerol synthase (n-C18:1) (EC 2.7.8.5), encoded by pgsA. MetaNetX MNXR69699. *JAB 12/19/13 - fatty acid and lipid pathways from Burk mods, GPRs double checked by JAB
- H2O + Phosphatidylglycerophosphate dioctadec-11-enoyl => Phosphate + H+ + Phosphatidylglycerol dioctadec-11-enoyl in the cytosol. phosphatidylglycerol phosphate phosphatase (n-C18:1) (EC 3.1.3.27), encoded by pgpA. MetaNetX MNXR69687. *JAB 12/19/13 - fatty acid and lipid pathways from Burk mods, GPRs double checked by JAB
- 2 Phosphatidylglycerol dioctadec-11-enoyl => Glycerol + cardiolipin tetraoctadec-11-enoyl in the cytosol. cardiolipin synthase (periplasmic, n-C18:1) (EC 2.7.8.-), encoded by ybhO or cls. MetaNetX MNXR68549. *PY 04/15/14 Added for the biomass production of cardiolipin. Rxn name taken from SEED master list, but also is essentially rPY00181 from Burk. Genes are orthologs of Burk genes.
- 2 pg160161 => clpn160161 + Glycerol in the cytosol. Cardiolipin synthase (n-C16:0 16:1) (EC 2.7.8.-), encoded by ybhO or cls. *PY 04/15/14 Added for the biomass production of clpn170cyc. Taken from Burk. Genes are orthologs from Burk.
- 2 pg180181 => clpn180181 + Glycerol in the cytosol. Cardiolipin synthase (n-C18:0 18:1) (EC 2.7.8.-), encoded by ybhO or cls. *PY 04/15/14 Added for the biomass production of clpn190cyc. Taken from Burk. Genes are orthologs from Burk.
- L-Serine + CDP-1,2-dihexadecanoylglycerol => CMP + H+ + phosphatidylserine dihexadecanoyl in the cytosol. Phosphatidylserine syntase (n-C16:0) (EC 2.7.8.8), encoded by pssA. MetaNetX MNXR69815. *JAB 12/12/13 - req. for cpd15531[c] synthesis, direct translation from Burk for lipid pathway GPRs, needs curation based on literature, originally (BCAL2355 - 3e-58)
- 2 H+ + phosphatidylserine dihexadecanoyl => CO2 + phosphatidylethanolamine dihexadecanoyl in the cytosol. Phosphatidylserine decarboxylase (n-C16:0) (EC 4.1.1.65), encoded by psd. MetaNetX MNXR69804. *JAB 12/12/13 - req. for cpd15531[c] synthesis, direct translation from Burk for lipid pathway GPRs, needs curation based on literature, originally (BCAL2356 - 0.002, but annotated as psd)
- L-Serine + CDP-1,2-dihexadec-9-enoylglycerol => CMP + H+ + phosphatidylserine dihexadec-9-enoyl in the cytosol. Phosphatidylserine syntase (n-C16:1) (EC 2.7.8.8), encoded by pssA. MetaNetX MNXR69816. *JAB 12/12/13 - req. for cpd15532[c] synthesis, direct translation from Burk for lipid pathway GPRs, needs curation based on literature, originally BCAL2355
- 2 H+ + phosphatidylserine dihexadec-9-enoyl => CO2 + phosphatidylethanolamine dihexadec-9enoyl in the cytosol. Phosphatidylserine decarboxylase (n-C16:1) (EC 4.1.1.65), encoded by psd. MetaNetX MNXR84036. *JAB 12/12/13 - req. for cpd15532[c] synthesis, direct translation from Burk for lipid pathway GPRs, needs curation based on literature, originally BCAL2356
- L-Serine + CDP-1,2-dioctadecanoylglycerol => CMP + H+ + phosphatidylserine dioctadecanoyl in the cytosol. Phosphatidylserine syntase (n-C18:0) (EC 2.7.8.8), encoded by pssA. MetaNetX MNXR69817. *JAB 12/19/13 - fatty acid and lipid pathways from Burk mods, GPRs double checked by JAB
- 2 H+ + phosphatidylserine dioctadecanoyl => CO2 + phosphatidylethanolamine dioctadecanoyl in the cytosol. Phosphatidylserine decarboxylase (n-C18:0) (EC 4.1.1.65), encoded by psd. MetaNetX MNXR69806. *JAB 12/19/13 - fatty acid and lipid pathways from Burk mods, GPRs double checked by JAB
- L-Serine + CDP-1,2-dioctadec-11-enoylglycerol => CMP + H+ + phosphatidylserine dioctadec-11-enoyl in the cytosol. Phosphatidylserine syntase (n-C18:1) (EC 2.7.8.8), encoded by pssA. MetaNetX MNXR69818.
- 2 H+ + phosphatidylserine dioctadec-11-enoyl => CO2 + phosphatidylethanolamine dioctadec-11-enoyl in the cytosol. Phosphatidylserine decarboxylase (n-C18:1) (EC 4.1.1.65), encoded by psd. MetaNetX MNXR69807. *JAB 12/13/13 - req. for cpd15534[c] synthesis, direct translation from Burk for lipid pathway GPRs, needs curation based on literature, originally (BCAL2356 - 0.002, psd)
- ps160161 + H+ => pe160161 + CO2 in the cytosol. Phosphatidylserine decarboxylase (n-C16:0 16:1) (EC 4.1.1.65), encoded by psd. *PY 04/15/14 Added for the biomass production of PE170cyc. Taken from Burk. Gene is ortholog from Burk.
- ps180181 + H+ => pe180181 + CO2 in the cytosol. Phosphatidylserine decarboxylase (n-C18:0 18:1) (EC 4.1.1.65), encoded by psd. *PY 04/15/14 Added for the biomass production of PE190cyc. Taken from Burk. Gene is ortholog from Burk.

Genes: glpD, glpD2, ybhO, cls, pgsA, pgpA, pssA, psd